# Nucleotide metabolism - Methylomarinovum tepidoasis
KEGG pathway meiy01232
Organism: Methylomarinovum tepidoasis (Prokaryotes > Bacteria > other Gammaproteobacteria > Methylomarinovum)
Genes are placed on KEGG's reference pathway by orthology. The organism may not use every step.
Only part of this genome's gene assignments is listed here.
Class: Pathway map

Deoxyribonucleotide biosynthesis, ADP/GDP/CDP/UDP => dATP/dGTP/dCTP/dUTP (module M00053, complete in this genome)
1. ADP => dADP. dADP + Thioredoxin disulfide + H2O <=> Thioredoxin + ADP (R02017, EC 1.17.4.1). Catalysed by ribonucleoside-diphosphate reductase alpha chain: MIN45_P0806, MIN45_P0998; ribonucleoside-diphosphate reductase beta chain: MIN45_P0999.
2. dADP <=> dATP. ATP + dADP <=> ADP + dATP (R01137, EC 2.7.4.6). Catalysed by nucleoside-diphosphate kinase: MIN45_P1853.
3. New starting compound: GDP => dGDP. dGDP + Thioredoxin disulfide + H2O <=> GDP + Thioredoxin (R02019, EC 1.17.4.1). Catalysed by ribonucleoside-diphosphate reductase alpha chain: MIN45_P0806, MIN45_P0998; ribonucleoside-diphosphate reductase beta chain: MIN45_P0999.
4. dGDP <=> dGTP. ATP + dGDP <=> ADP + dGTP (R01857, EC 2.7.4.6). Catalysed by nucleoside-diphosphate kinase: MIN45_P1853.
5. New starting compound: CDP => dCDP. dCDP + Thioredoxin disulfide + H2O <=> Thioredoxin + CDP (R02024, EC 1.17.4.1). Catalysed by ribonucleoside-diphosphate reductase alpha chain: MIN45_P0806, MIN45_P0998; ribonucleoside-diphosphate reductase beta chain: MIN45_P0999.
6. dCDP <=> dCTP. ATP + dCDP <=> ADP + dCTP (R02326, EC 2.7.4.6). Catalysed by nucleoside-diphosphate kinase: MIN45_P1853.
7. New starting compound: UDP <=> dUDP. dUDP + Thioredoxin disulfide + H2O <=> Thioredoxin + UDP (R02018, EC 1.17.4.1). Catalysed by ribonucleoside-diphosphate reductase alpha chain: MIN45_P0806, MIN45_P0998; ribonucleoside-diphosphate reductase beta chain: MIN45_P0999.
8. dUDP <=> dUTP. ATP + dUDP <=> ADP + dUTP (R02331, EC 2.7.4.6). Catalysed by nucleoside-diphosphate kinase: MIN45_P1853.

Pyrimidine deoxyribonucleotide biosynthesis, UDP => dTTP (module M00938, complete in this genome)
1. UDP <=> dUDP. Reaction R02018 (MIN45_P0806, MIN45_P0998, MIN45_P0999), as in step 7 of module M00053.
2. dUDP <=> dUTP. Reaction R02331 (MIN45_P1853), as in step 8 of module M00053.
3. dUTP => dUMP. dUTP + H2O <=> dUMP + Diphosphate (R02100, EC 3.6.1.23). Catalysed by dUTP diphosphatase: MIN45_P0258.
4. dUMP => dTMP. dUMP + 5,10-Methylenetetrahydrofolate <=> Dihydrofolate + dTMP (R02101, EC 2.1.1.45). Catalysed by thymidylate synthase: MIN45_P0678.
5. dTMP => dTDP. ATP + dTMP <=> ADP + dTDP (R02094, EC 2.7.4.9). Catalysed by dTMP kinase: MIN45_P0150.
6. dTDP <=> dTTP. ATP + dTDP <=> ADP + dTTP (R02093, EC 2.7.4.6). Catalysed by nucleoside-diphosphate kinase: MIN45_P1853.

Guanine ribonucleotide biosynthesis, IMP => GDP,GTP (module M00050, complete in this genome)
1. IMP => Xanthosine 5'-phosphate. IMP + NAD+ + H2O <=> Xanthosine 5'-phosphate + NADH + H+ (R01130, EC 1.1.1.205). Catalysed by IMP dehydrogenase: MIN45_P0694.
2. Xanthosine 5'-phosphate => GMP. ATP + Xanthosine 5'-phosphate + Ammonia <=> AMP + Diphosphate + GMP (R01230, EC 6.3.5.2). Catalysed by GMP synthase (glutamine-hydrolysing): MIN45_P0695. Alternatively: ATP + Xanthosine 5'-phosphate + L-Glutamine + H2O <=> AMP + Diphosphate + GMP + L-Glutamate (R01231, EC 6.3.5.2). Catalysed by GMP synthase (glutamine-hydrolysing): MIN45_P0695.
3. GMP <=> GDP. ATP + GMP <=> ADP + GDP (R00332, EC 2.7.4.8). Catalysed by guanylate kinase: MIN45_P0455.
4. GDP <=> GTP. ATP + GDP <=> ADP + GTP (R00330, EC 2.7.4.6). Catalysed by nucleoside-diphosphate kinase: MIN45_P1853.

Pyrimidine ribonucleotide biosynthesis, UMP => UDP/UTP,CDP/CTP (module M00052, complete in this genome)
1. UMP <=> UDP. ATP + UMP <=> ADP + UDP (R00158, EC 2.7.4.22). Catalysed by uridylate kinase: MIN45_P0601.
2. UDP <=> UTP. ATP + UDP <=> ADP + UTP (R00156, EC 2.7.4.6). Catalysed by nucleoside-diphosphate kinase: MIN45_P1853.
3. UTP => CTP. ATP + UTP + Ammonia <=> ADP + Orthophosphate + CTP (R00571, EC 6.3.4.2). Catalysed by CTP synthase: MIN45_P0170. Alternatively: ATP + UTP + L-Glutamine + H2O <=> ADP + Orthophosphate + CTP + L-Glutamate (R00573, EC 6.3.4.2). Catalysed by CTP synthase: MIN45_P0170.
4. CTP <=> CDP. ATP + CDP <=> ADP + CTP (R00570, EC 2.7.4.6). Catalysed by nucleoside-diphosphate kinase: MIN45_P1853.

Adenine ribonucleotide biosynthesis, IMP => ADP,ATP (module M00049, complete in this genome)
1. IMP => N6-(1,2-Dicarboxyethyl)-AMP. GTP + IMP + L-Aspartate <=> GDP + Orthophosphate + N6-(1,2-Dicarboxyethyl)-AMP (R01135, EC 6.3.4.4). Catalysed by adenylosuccinate synthase: MIN45_P0459.
2. N6-(1,2-Dicarboxyethyl)-AMP => AMP. N6-(1,2-Dicarboxyethyl)-AMP <=> Fumarate + AMP (R01083, EC 4.3.2.2). Catalysed by adenylosuccinate lyase: MIN45_P0669.
3. AMP <=> ADP. ATP + AMP <=> 2 ADP (R00127, EC 2.7.4.3). Catalysed by adenylate kinase: MIN45_P1561.
4. ADP <=> ATP. ATP + NDP <=> ADP + Nucleoside triphosphate (R00331, EC 2.7.4.6). Catalysed by nucleoside-diphosphate kinase: MIN45_P1853.

Adenine ribonucleotide degradation, AMP => Urate (module M00958, partly present)
1. AMP => IMP. Reaction R00181.
2. IMP => Inosine. IMP + H2O <=> Inosine + Orthophosphate (R01126, EC 3.1.3.5). Catalysed by 5'/3'-nucleotidase: MIN45_P1986.
3. From the substrate of step 1: AMP => Adenosine. AMP + H2O <=> Adenosine + Orthophosphate (R00183, EC 3.1.3.5). Catalysed by 5'/3'-nucleotidase: MIN45_P1986.
4. Adenosine => Inosine. Adenosine + H2O <=> Inosine + Ammonia (R01560, EC 3.5.4.4). Catalysed by purine-nucleoside/S-methyl-5'-thioadenosine phosphorylase / adenosine deaminase: MIN45_P1002.
5. Inosine <=> Hypoxanthine. Inosine + Orthophosphate <=> Hypoxanthine + alpha-D-Ribose 1-phosphate (R01863, EC 2.4.2.1). Catalysed by purine-nucleoside/S-methyl-5'-thioadenosine phosphorylase / adenosine deaminase: MIN45_P1002.
6. Hypoxanthine => Xanthine. Reaction R01768 or R01769.
7. Xanthine => Urate. Reaction R02103 or R02107.

Guanine ribonucleotide degradation, GMP => Urate (module M00959, partly present)
1. GMP => Guanosine. GMP + H2O <=> Guanosine + Orthophosphate (R01227, EC 3.1.3.5). Catalysed by 5'/3'-nucleotidase: MIN45_P1986.
2. Guanosine <=> Guanine. Guanosine + Orthophosphate <=> Guanine + alpha-D-Ribose 1-phosphate (R02147, EC 2.4.2.1). Catalysed by purine-nucleoside/S-methyl-5'-thioadenosine phosphorylase / adenosine deaminase: MIN45_P1002.
3. Guanine => Xanthine. Guanine + H2O <=> Xanthine + Ammonia (R01676, EC 3.5.4.3). Catalysed by guanine deaminase: MIN45_P1342.
4. Xanthine => Urate. Reaction R02103 or R02107.

Further reactions
AMP => Adenine. AMP + H2O <=> Adenine + D-Ribose 5-phosphate (R00182, EC 3.2.2.4). Catalysed by pyrimidine/purine-5'-nucleotide nucleosidase: MIN45_P0926.
Adenine <=> AMP. AMP + Diphosphate <=> Adenine + 5-Phospho-alpha-D-ribose 1-diphosphate (R00190, EC 2.4.2.7). Catalysed by adenine phosphoribosyltransferase: MIN45_P1536.
Hypoxanthine => IMP. IMP + Diphosphate <=> Hypoxanthine + 5-Phospho-alpha-D-ribose 1-diphosphate (R01132, EC 2.4.2.8). Catalysed by hypoxanthine phosphoribosyltransferase: MIN45_P0966.
dGTP => Deoxyguanosine. dGTP + H2O <=> Deoxyguanosine + Triphosphate (R01856, EC 3.1.5.1). Catalysed by dGTPase: MIN45_P0956.
dGMP => Deoxyguanosine. dGMP + H2O <=> Deoxyguanosine + Orthophosphate (R01968, EC 3.1.3.5). Catalysed by 5'/3'-nucleotidase: MIN45_P1986.
Guanine => GMP. GMP + Diphosphate <=> Guanine + 5-Phospho-alpha-D-ribose 1-diphosphate (R01229, EC 2.4.2.8). Catalysed by hypoxanthine phosphoribosyltransferase: MIN45_P0966.
dGMP <=> dGDP. ATP + dGMP <=> ADP + dGDP (R02090, EC 2.7.4.8). Catalysed by guanylate kinase: MIN45_P0455.
CMP => Cytosine. CMP + H2O <=> Cytosine + D-Ribose 5-phosphate (R00510, EC 3.2.2.10). Catalysed by pyrimidine/purine-5'-nucleotide nucleosidase: MIN45_P0926.
Uracil => UMP. UMP + Diphosphate <=> Uracil + 5-Phospho-alpha-D-ribose 1-diphosphate (R00966, EC 2.4.2.9). Catalysed by pyrimidine operon attenuation protein / uracil phosphoribosyltransferase: MIN45_P0065.
UMP => Uridine. UMP + H2O <=> Uridine + Orthophosphate (R00963, EC 3.1.3.5). Catalysed by 5'/3'-nucleotidase: MIN45_P1986.
UMP => Uracil. UMP + H2O <=> Uracil + D-Ribose 5-phosphate (R12955, EC 3.2.2.10). Catalysed by pyrimidine/purine-5'-nucleotide nucleosidase: MIN45_P0926.
CMP => Cytidine. CMP + H2O <=> Cytidine + Orthophosphate (R00511, EC 3.1.3.5). Catalysed by 5'/3'-nucleotidase: MIN45_P1986.
CMP <=> CDP. ATP + CMP <=> ADP + CDP (R00512, EC 2.7.4.25). Catalysed by CMP/dCMP kinase: MIN45_P1557.
dUMP => dUDP. ATP + dUMP <=> ADP + dUDP (R02098, EC 2.7.4.9). Catalysed by dTMP kinase: MIN45_P0150.
dUMP => Deoxyuridine. dUMP + H2O <=> Deoxyuridine + Orthophosphate (R02102, EC 3.1.3.5). Catalysed by 5'/3'-nucleotidase: MIN45_P1986.
dCMP => Deoxycytidine. dCMP + H2O <=> Deoxycytidine + Orthophosphate (R01664, EC 3.1.3.5). Catalysed by 5'/3'-nucleotidase: MIN45_P1986.
dCMP <=> dCDP. ATP + dCMP <=> ADP + dCDP (R01665, EC 2.7.4.25). Catalysed by CMP/dCMP kinase: MIN45_P1557.
dCTP => dUTP. dCTP + H2O <=> dUTP + Ammonia (R02325, EC 3.5.4.13). Catalysed by dCTP deaminase: MIN45_P1140.
dTMP => Thymidine. dTMP + H2O <=> Thymidine + Orthophosphate (R01569, EC 3.1.3.5). Catalysed by 5'/3'-nucleotidase: MIN45_P1986.
dTMP => Thymine. dTMP + H2O <=> Thymine + 2-Deoxy-D-ribose 1-phosphate (R12956, EC 3.2.2.10). Catalysed by pyrimidine/purine-5'-nucleotide nucleosidase: MIN45_P0926.
dTTP => dTMP. dTTP + H2O <=> dTMP + Diphosphate (R11323, EC 3.6.1.9). Catalysed by nucleoside triphosphate diphosphatase: MIN45_P1908.
Adenosine <=> AMP. ATP + Adenosine <=> ADP + AMP (R00185, EC 2.7.1.20). Catalysed by adenosine kinase: MIN45_P1909.
Adenosine <=> Adenine. Adenosine + Orthophosphate <=> Adenine + alpha-D-Ribose 1-phosphate (R01561, EC 2.4.2.1). Catalysed by purine-nucleoside/S-methyl-5'-thioadenosine phosphorylase / adenosine deaminase: MIN45_P1002.
Xanthine => Xanthosine 5'-phosphate. Xanthosine 5'-phosphate + Diphosphate <=> Xanthine + 5-Phospho-alpha-D-ribose 1-diphosphate (R02142, EC 2.4.2.8). Catalysed by hypoxanthine phosphoribosyltransferase: MIN45_P0966.
Xanthosine 5'-phosphate => Xanthosine. Xanthosine 5'-phosphate + H2O <=> Xanthosine + Orthophosphate (R02719, EC 3.1.3.5). Catalysed by 5'/3'-nucleotidase: MIN45_P1986.
ATP => AMP. ATP + H2O <=> AMP + Diphosphate (R00087, EC 3.6.1.9). Catalysed by nucleoside triphosphate diphosphatase: MIN45_P1908.
GTP => GMP. GTP + H2O <=> GMP + Diphosphate (R00426, EC 3.6.1.9). Catalysed by nucleoside triphosphate diphosphatase: MIN45_P1908.
UTP => UMP. UTP + H2O <=> UMP + Diphosphate (R00662, EC 3.6.1.9). Catalysed by nucleoside triphosphate diphosphatase: MIN45_P1908.
CTP => CMP. CTP + H2O <=> CMP + Diphosphate (R00515, EC 3.6.1.9). Catalysed by nucleoside triphosphate diphosphatase: MIN45_P1908.
XTP => Xanthosine 5'-phosphate. XTP + H2O <=> Xanthosine 5'-phosphate + Diphosphate (R02720, EC 3.6.1.66). Catalysed by XTP/dITP diphosphohydrolase: MIN45_P0352.
dIDP <=> dITP. ATP + dIDP <=> ADP + dITP (R03530, EC 2.7.4.6). Catalysed by nucleoside-diphosphate kinase: MIN45_P1853.
dITP => 2'-Deoxyinosine 5'-phosphate. dITP + H2O <=> 2'-Deoxyinosine 5'-phosphate + Diphosphate (R03531, EC 3.6.1.66). Catalysed by XTP/dITP diphosphohydrolase: MIN45_P0352.
2'-Deoxyinosine 5'-phosphate => Deoxyinosine. 2'-Deoxyinosine 5'-phosphate + H2O <=> Deoxyinosine + Orthophosphate (R12958, EC 3.1.3.5). Catalysed by 5'/3'-nucleotidase: MIN45_P1986.
IDP <=> ITP. ATP + IDP <=> ADP + ITP (R00722, EC 2.7.4.6). Catalysed by nucleoside-diphosphate kinase: MIN45_P1853.
dAMP <=> dADP. ATP + dAMP <=> ADP + dADP (R01547, EC 2.7.4.3). Catalysed by adenylate kinase: MIN45_P1561.
dAMP => Deoxyadenosine. dAMP + H2O <=> Deoxyadenosine + Orthophosphate (R02088, EC 3.1.3.5). Catalysed by 5'/3'-nucleotidase: MIN45_P1986.

Modules complete in this genome
Adenine ribonucleotide biosynthesis, IMP => ADP,ATP (M00049)
Guanine ribonucleotide biosynthesis, IMP => GDP,GTP (M00050)
Pyrimidine ribonucleotide biosynthesis, UMP => UDP/UTP,CDP/CTP (M00052)
Deoxyribonucleotide biosynthesis, ADP/GDP/CDP/UDP => dATP/dGTP/dCTP/dUTP (M00053)
Pyrimidine deoxyribonucleotide biosynthesis, UDP => dTTP (M00938)
